Folate biosynthesis in Bifidobacterium breve
Subsystem of 1685.10 (emmamglass/ProbioticsAndWomensHealth), a genome-scale metabolic model of Bifidobacterium breve. It holds 13 reactions and 10 genes.
The model file names no subsystems; reactions are grouped by the subsystem or pathway that their identifiers have in BiGG, VMH, KEGG or MetaCyc, so a group may be only a fragment of its pathway.
Gene identifiers with a prefix, such as bbru:Bbr_0066, appear to be sequence matches in KEGG and can belong to other species.

1. Aminodeoxychorismate Synthase, EC 2.6.1.85
   Chorismate + L-Glutamine ⇌ ADC + L-Glutamate  (cytosol)
   Genes: bbru:Bbr_0066 or rha:RHA1_ro06665

2. 7,8-dihydrofolate synthetase, EC 6.3.2.12, 6.3.2.17
   L-Glutamate + Dihydropteroate + ATP → Dihydrofolate + ADP + Phosphate + H+  (cytosol)
   Genes: bbrc:B7019_1426

3. Aminodeoxychorismate Lyase, EC 4.1.3.38
   ADC → ABEE + Pyruvate + H+  (cytosol)
   Genes: badl:BADO_0064

4. (2-amino-4-hydroxy-7,8-dihydropteridin-6-yl)methyl-diphosphate:4-aminobenzoate 2-amino-4-hydroxydihydropteridine-6-methenyltransferase, EC 2.5.1.15
   ABEE + 2-Amino-4-hydroxy-6-hydroxymethyl-7-8-dihydropteridinediphosphate → PPi + Dihydropteroate  (cytosol)
   Genes: bbv:HMPREF9228_1545

5. 2-Amino-4-hydroxy-6-hydroxymethyl-7,8-dihydropteridine:4-, EC 2.5.1.15
   ABEE + 6-hydroxymethyl dihydropterin ⇌ H2O + Dihydropteroate  (cytosol)
   Genes: bbv:HMPREF9228_1545

6. Gtp 8,9-Hydrolase, EC 3.5.4.16
   H2O + GTP → Formamidopyrimidine nucleoside triphosphate + H+  (cytosol)
   Genes: lwd:JCM16777_1802 or bbrc:B7019_1691

7. Formamidopyrimidine Nucleoside Triphosphate Amidohydrolase, EC 3.5.4.16
   H2O + Formamidopyrimidine nucleoside triphosphate ⇌ 2,5-Diaminopyrimidine nucleoside triphosphate + Formate + H+  (cytosol)
   Genes: lwd:JCM16777_1802 or bbrc:B7019_1691

8. 2,5-Diaminopyrimidine Nucleoside Triphosphate Mutase, EC 3.5.4.16
   2,5-Diaminopyrimidine nucleoside triphosphate ⇌ 2,5-Diamino-6-(5'-triphosphoryl-3',4'-trihydroxy-2'-oxopentyl)- amino-4-oxopyrimidine  (cytosol)
   Genes: lwd:JCM16777_1802 or bbrc:B7019_1691

9. 2-Amino-4-Hydroxy-6-(Erythro-1,2,3-Trihydroxypropyl) Dihydropteridine Triphosphate Hydrolase, EC 3.5.4.16
   2,5-Diamino-6-(5'-triphosphoryl-3',4'-trihydroxy-2'-oxopentyl)- amino-4-oxopyrimidine → 7,8-Dihydroneopterin 3'-triphosphate + H2O  (cytosol)
   Genes: lwd:JCM16777_1802 or bbrc:B7019_1691

10. 2-Amino-4-Hydroxy-6-(Erythro-1,2,3-Trihydroxypropyl) Dihydropteridine Triphosphate Phosphohydrolase (Alkaline Optimum), EC 3.1.3.1
   3 H2O + 7,8-Dihydroneopterin 3'-triphosphate → 3 Phosphate + 2 H+ + Dihydroneopterin  (cytosol)
   Genes: llm:llmg_1854

11. Dihydroneopterin Aldolase, EC 4.1.2.25
   Dihydroneopterin ⇌ Glycolaldehyde + 6-hydroxymethyl dihydropterin  (cytosol)
   Genes: bbv:HMPREF9228_1544

12. 2-amino-4-hydroxy-6-hydroxymethyldihydropteridine diphosphokinase, EC 2.7.6.3
   6-hydroxymethyl dihydropterin + ATP ⇌ 2-Amino-4-hydroxy-6-hydroxymethyl-7-8-dihydropteridinediphosphate + AMP + 2 H+  (cytosol)
   Genes: bbv:HMPREF9228_1544

13. Molybdenum Cofactor Biosynthesis Protein 1, EC 4.1.99.18
   H2O + GTP → 8-amino-2,12,12-trihydroxy-4,4a,5a,6,9,10,11,11a,12,12a-decahydro-[1,3,2]dioxaphosphinino[4',5':5,6]pyrano[3,2-g]pteridine 2-oxide + PPi + H+  (cytosol)
   Genes: mtuh:I917_06110